Transport, chloroplast in an organism or community that the file does not name
Subsystem of Mergem of iABA974 (mergem v1.1.0) (AzizBenA/iABA974_SoF1_GEM), a genome-scale metabolic model of an organism or community that the file does not name. It holds 5 reactions.
The model file names no subsystems; reactions are grouped by the subsystem or pathway that their identifiers have in BiGG, VMH, KEGG or MetaCyc, so a group may be only a fragment of its pathway.

Boundary reactions, extracellular space, closed by default: 2-Phosphoglycolate; L-Ascorbate; L-Glutamine; Linoleic acid (all cis C18:2) n-6; Ornithine.